426430.24 (emmamglass/PATHGENN): Nicotinate and nicotinamide metabolism
Organism: Staphylococcus aureus subsp. aureus str. Newman
14 reactions and 17 genes.
The model file names no subsystems; reactions are grouped by the subsystem or pathway that their identifiers have in BiGG, VMH, KEGG or MetaCyc, so a group may be only a fragment of its pathway.
Identifiers like sau:SA0865 are KEGG genes, often of other species, which seem to stand in for this genome's matching genes.

1. Rxnbwi-19.X (rxn38696_c), EC 2.7.1.23
   ATP + NAD <=> NADP + ADP + H+  (cytosol)
   Genes: sau:SA0865

2. Quinolinate Synthase (rxn20661_c), EC 2.5.1.72
   Iminoaspartate + Glycerone-phosphate => Quinolinate + 2 H2O + Phosphate + H+  (cytosol)
   Genes: saga:M5M_19155

3. N-ribosylnicotinamide ribohydrolase (rxn15165_c), EC 3.2.2.-, 3.2.2.1
   N-Ribosylnicotinamide + H2O => Nicotinamide + beta-D-Ribofuranose + H+  (cytosol)
   Genes: sje:AAV35_000745 or sau:SA2078

4. N-Ribosylnicotinamide:orthophosphate ribosyltransferase (rxn01646_c), EC 2.4.2.1
   Phosphate + N-Ribosylnicotinamide <=> H+ + Nicotinamide + Ribose 1-phosphate  (cytosol)
   Genes: sau:SA0131 or sau:SA1940

5. Nicotinamidase (rxn38280_c), EC 3.5.1.19, 3.5.1.4
   H2O + Nicotinamide <=> NH3 + Niacin  (cytosol)
   Genes: tep:TepRe1_1603

6. Nicotinate Phosphoribosyltransferase (rxn31946_c), EC 2.4.2.11
   PPi + Nicotinate ribonucleotide <=> Niacin + PRPP  (cytosol)
   Genes: aaxa:NCTC10138_01451 or sas:SAS1837

7. Nicotinate D-ribonucleoside:orthophosphate ribosyltransferase (rxn01647_c), EC 2.4.2.1
   Nicotinate D-ribonucleoside + Phosphate <=> H+ + Niacin + Ribose 1-phosphate  (cytosol)
   Genes: sau:SA0131 or sau:SA1940

8. Atp:Nicotinamide-Nucleotide Adenylyltransferase, Nucleus (rxn35311_c), EC 2.7.7.1, 2.7.7.18
   Nicotinamide ribonucleotide + ATP <=> NAD + PPi  (cytosol)
   Genes: mul:MUL_3692 or smf:Smon_0517 or clt:CM240_1495 or sac:SACOL1650

9. Atp:Nicotinamide-Nucleotide Adenylyltransferase, Nucleus (rxn35310_c), EC 2.7.7.1, 2.7.7.18
   Nicotinate ribonucleotide + ATP => Deamido-NAD + PPi  (cytosol)
   Genes: mul:MUL_3692 or smf:Smon_0517 or clt:CM240_1495 or sac:SACOL1650

10. Nad(+) Synthetase (rxn32216_c), EC 6.3.1.5, 6.3.5.1
   ATP + NH3 + Deamido-NAD => NAD + PPi + AMP + 2 H+  (cytosol)
   Genes: sac:SACOL1974

11. ATP:N-ribosylnicotinamide 5'-phosphotransferase (rxn01671_c), EC 2.7.1.22
   ATP + N-Ribosylnicotinamide <=> ADP + H+ + Nicotinamide ribonucleotide  (cytosol)
   Genes: smf:Smon_0517

12. Nicotinamide ribonucleotide phosphohydrolase (rxn30860_c), EC 3.1.3.5
   H2O + Nicotinamide ribonucleotide <=> Phosphate + N-Ribosylnicotinamide  (cytosol)
   Genes: chry:CEY12_02505 or sdp:NCTC12225_02140

13. Nicotinamide-D-ribonucleotide amidohydrolase (rxn01669_c), EC 3.5.1.42
   H2O + Nicotinamide ribonucleotide <=> NH3 + Nicotinate ribonucleotide  (cytosol)
   Genes: saut:SAI1T1_2009230

14. Nicotinate D-ribonucleotide phosphohydrolase (rxn02400_c), EC 3.1.3.5
   H2O + Nicotinate ribonucleotide => Phosphate + Nicotinate D-ribonucleoside  (cytosol)
   Genes: chry:CEY12_02505 or sdp:NCTC12225_02140